One subsystem of Gut microbiome atlas model msp_0089, a genome-scale metabolic model of Alistipes finegoldii (metagenomic species pangenome msp_0089): 17 reactions.
The model file names no subsystems; reactions are grouped by the subsystem or pathway that their identifiers have in BiGG, VMH, KEGG or MetaCyc, so a group may be only a fragment of its pathway.

1. 5,6,7,8-Tetrahydrofolate:NAD+ oxidoreductase, EC 1.5.1.3
   NADH + H+ + Dihydrofolate -> NAD + Tetrahydrofolate  (cytosol)

2. dihydrofolate reductase, EC 1.5.1.3
   2 NADP + Tetrahydrofolate -> 2 NADPH + 2 H+ + Folate  (cytosol)

3. 5,6,7,8-Tetrahydrofolate:NAD+ oxidoreductase, EC 1.5.1.3
   2 NAD + Tetrahydrofolate <-> 2 NADH + 2 H+ + Folate  (cytosol)

4. 5,6,7,8-Tetrahydrofolate:NADP+ oxidoreductase, EC 1.5.1.3
   NADPH + H+ + Dihydrofolate -> NADP + Tetrahydrofolate  (cytosol)

5. 5,10-methylenetetrahydrofolate:NADP+ oxidoreductase, EC 1.5.1.5
   NADP + 5-10-Methylenetetrahydrofolate <-> NADPH + 5-10-Methenyltetrahydrofolate  (cytosol)

6. 5,10-Methenyltetrahydrofolate 5-hydrolase(decyclizing), EC 3.5.4.9, 6.3.4.3
   H2O + 5-10-Methenyltetrahydrofolate <-> H+ + 10-Formyltetrahydrofolate  (cytosol)

7. 10-formyltetrahydrofolate:NADP+ oxidoreductase, EC 1.5.1.6
   H2O + NADP + 10-Formyltetrahydrofolate -> NADPH + CO2 + H+ + Tetrahydrofolate  (cytosol)

8. 10-Formyltetrahydrofolate:L-methionyl-tRNA N-formyltransferase, EC 2.1.2.9
   10-Formyltetrahydrofolate + L-Methionyl-tRNA -> H+ + Tetrahydrofolate + N-Formylmethionyl-tRNA  (cytosol)

9. S-Aminomethyldihydrolipoylprotein:(6S)-tetrahydrofolate, EC 2.1.2.10
   H2O + 5-10-Methenyltetrahydrofolate <-> H+ + 5-Formyltetrahydrofolate  (cytosol)

10. 5-Formyltetrahydrofolate cyclo-ligase (ADP-forming), EC 6.3.3.2
   ATP + 5-Formyltetrahydrofolate -> ADP + Phosphate + 5-10-Methenyltetrahydrofolate  (cytosol)

11. rxn03005, EC 2.1.2.2
   H2O + 5-10-Methenyltetrahydrofolate + GAR -> 2 H+ + Tetrahydrofolate + N-Formyl-GAR  (cytosol)

12. 5-Formyltetrahydrofolate:L-glutamate N-formiminotransferase, EC 2.1.2.5
   L-Glutamate + 5-Formyltetrahydrofolate -> H+ + Tetrahydrofolate + N-Formyl-L-glutamate  (cytosol)

13. 5-methyltetrahydrofolate:NADP+ oxidoreductase, EC 1.5.1.20, 1.7.99.5
   NADPH + H+ + 5-10-Methylenetetrahydrofolate -> NADP + 5-Methyltetrahydrofolate  (cytosol)

14. Dihydrofolate:NAD+ oxidoreductase, EC 1.5.1.3
   NAD + Dihydrofolate -> NADH + H+ + Folate  (cytosol)

15. Dihydrofolate:NADP+ oxidoreductase, EC 1.5.1.3
   NADP + Dihydrofolate -> NADPH + H+ + Folate  (cytosol)

16. 5-Formiminotetrahydrofolate ammonia-lyase (cyclizing), EC 4.3.1.4
   2 H+ + 5-Formiminotetrahydrofolate -> NH3 + 5-10-Methenyltetrahydrofolate  (cytosol)

17. 5-methyltetrahydrofolate:NAD+ oxidoreductase, EC 1.5.1.20
   NADH + H+ + 5-10-Methylenetetrahydrofolate -> NAD + 5-Methyltetrahydrofolate  (cytosol)

Subsystem: One carbon pool by folate